OCT_reduced_model_CF_WT_P2_Bio143 (LewisLabUCSD/iCHO3K): UNASSIGNED
Organism: an organism or community that the file does not name
82 reactions and 514 genes.

1. thiosulfate cyanide transsulfurase (TSCTS)
   proton + thiosulfate + hydrogen cyanide <-> sulfurous acid + thiocyanate  (mitochondrion)
   Genes: Tst

2. Cyanide sulfurtransferase, mitochondrial (CYANSTm), EC 2.8.1.1
   thiosulfate + hydrogen cyanide <-> proton + sulfite + thiocyanate  (mitochondrion)
   Genes: Tst

3. Pyruvate dehydrogenase (lipoamide) (r0383), EC 1.2.4.1
   pyruvate + proton + lipoamide c8h15nos2 -> co2 + s-acetyldihydrolipoamide  (mitochondrion)
   Genes: Pdhx and (Pdha1 or LOC100772790) and Pdhb

4. Pyruvate dehydrogenase (dihydrolipoamide acetyltransferase) (r0555), EC 2.3.1.12, 2.3.1.168
   coenzyme a + s-acetyldihydrolipoamide -> acetyl-coa + dihydrolipoamide c8h17nos2  (mitochondrion)
   Genes: Dlat

5. Oxoglutarate dehydrogenase (dihydrolipoamide S-succinyltransferase) (r0556), EC 2.3.1.61
   succinyl-coa + dihydrolipoamide c8h17nos2 <-> coenzyme a + s-succinyldihydrolipoamide  (mitochondrion)
   Genes: Dlst

6. 2-oxoglutarate dehydrogenase E1 component (r0620), EC 1.2.4.2
   lipoamide c8h15nos2 + 3-carboxy-1-hydroxypropyl-thpp <-> thiamine diphosphate + s-succinyldihydrolipoamide  (mitochondrion)
   Genes: Ogdh or Ogdhl or Dhtkd1

7. 2-oxoglutarate dehydrogenase E1 component (r0163), EC 1.2.4.2
   proton + 2-oxoglutarate + thiamine diphosphate -> co2 + 3-carboxy-1-hydroxypropyl-thpp  (mitochondrion)
   Genes: Ogdh or Ogdhl or Dhtkd1

8. isocitrate dehydrogenase (NAD) (r0425)
   nicotinamide adenine dinucleotide + isocitrate <-> proton + nicotinamide adenine dinucleotide - reduced + oxalatosuccinate(3-)  (mitochondrion)
   Genes: Idh3a and Idh3b and Idh3g

9. oxalosuccinate carboxy-lyase (mitochondrial) (r0083), EC 1.1.1.42
   proton + oxalatosuccinate(3-) <-> 2-oxoglutarate + co2  (mitochondrion)
   Genes: Idh2 or LOC100764431

10. 2-oxoglutarate:[dihydrolipoyllysine-residue succinyltransferase]-lipoyllysine 2-oxidoreductase (decarboxylating, acceptor-succinylating) EC:1.2.4.2 (r0384)
   proton + 2-oxoglutarate + lipoamide c8h15nos2 -> co2 + s-succinyldihydrolipoamide  (mitochondrion)
   Genes: Ogdh

11. Isocitrate:NADP+ oxidoreductase (decarboxylating) Citrate cycle (TCA cycle) EC:1.1.1.42 (r0423)
   nicotinamide adenine dinucleotide phosphate + isocitrate <-> proton + nicotinamide adenine dinucleotide phosphate - reduced + oxalatosuccinate(3-)  (mitochondrion)
   Genes: Idh1 or Idh2

12. Citrate oxaloacetate-lyase ((pro-3S)-CH2COO- -->acetate) Citrate cycle (TCA cycle) EC:4.1.3.6 (r1109)
   citrate -> oxaloacetate + acetate  (mitochondrion)
   Genes: Clybl

13. Glyceraldehyde oxidoreductase (NADP), mitochondrial (r0246), EC 1.1.1.2, 1.1.1.21, 1.1.1.372
   nicotinamide adenine dinucleotide phosphate + glycerol -> proton + nicotinamide adenine dinucleotide phosphate - reduced + d-glyceraldehyde  (mitochondrion)
   Genes: Akr1a1 or Akr1b1

14. Alcohol dehydrogenase (glycerol), mitochondria (r0393), EC 1.2.1.3
   h2o + nicotinamide adenine dinucleotide + d-glyceraldehyde -> 2 proton + nicotinamide adenine dinucleotide - reduced + d-glycerate  (mitochondrion)
   Genes: LOC100757658 or Aldh2 or Aldh1b1 or Aldh9a1 or Aldh7a1

15. ATP:(R)-glycerate 3-phosphotransferase Glycine, serine and threonine metabolism EC:2.7.1.31 (r0340)
   atp c10h12n5o13p3 + d-glycerate -> proton + adp c10h12n5o10p2 + 3-phospho-d-glycerate  (mitochondrion)
   Genes: Glyctk

16. Aconitate decarboxylase (ACOD)
   co2 + itaconate c5h4o4 <-> proton + cis-aconitate  (mitochondrion)
   Genes: Acod1

17. 2-Amino-4-hydroxy-6-(erythro-1,2,3-trihydroxypropyl) dihydropteridine triphosphate 7,8-8,9-dihydrolase (AHDTDTDH)
   4 proton + h2o + 2-amino-4-hydroxy-6-(erythro-1,2,3-trihydroxypropyl)dihydropteridine triphosphate <-> 2,5-diamino-6-(5-triphosphoryl-3,4-trihydroxy-2-oxopentyl)- amino-4-oxopyrimidine  (cytosol)

18. GTP 7,8-8,9-dihydrolase (GTPDHH)
   4 proton + 2,5-diaminopyrimidine nucleoside triphosphate <-> 2,5-diamino-6-(5-triphosphoryl-3,4-trihydroxy-2-oxopentyl)- amino-4-oxopyrimidine  (cytosol)
   Genes: Ca5a or Ca5b or LOC100752607 or Ca6 or Ca9 or Ca4 or Ca14 or LOC100761433 or Ca8 or Ca7 or Ca13 or Ca1 or Ca12 or Ca3 or Ca2

19. alcohol dehydrogenase (methanol) (ALCD1), EC 1.1.1.244
   nicotinamide adenine dinucleotide + methanol <-> proton + nicotinamide adenine dinucleotide - reduced + formaldehyde  (cytosol)
   Genes: LOC100767633 or LOC100756617 or LOC100760081 or LOC100767061 or Adh7 or Adh5 or Adhfe1 or LOC100773005

20. S-(hydroxymethyl)glutathione synthase (r1377)
   reduced glutathione + formaldehyde <-> s-(hydroxymethyl)glutathione(1-)  (cytosol)

21. S-(hydroxymethyl)glutathione dehydrogenase (r1378)
   nicotinamide adenine dinucleotide + s-(hydroxymethyl)glutathione(1-) <-> proton + nicotinamide adenine dinucleotide - reduced + s-formylglutathione  (cytosol)
   Genes: Adh5

22. ATPase, nucleus (ATAn)
   atp c10h12n5o13p3 + h2o -> proton + adp c10h12n5o10p2 + phosphate  (nucleus)
   Genes: LOC100756717

23. ATPase (ATAx)
   h2o + atp c10h12n5o13p3 -> proton + adp c10h12n5o10p2 + phosphate  (peroxisome)
   Genes: Atad1

24. catalase A, peroxisomal (CATp), EC 1.11.1.21, 1.11.1.6
   2 hydrogen peroxide -> 2 h2o + o2  (peroxisome)
   Genes: Cat

25. DNA (cytosine-5-)-methyltransferase (DMT), EC 2.1.1.37
   s-adenosyl-l-methionine + dna cytosine <-> s-adenosyl-l-homocysteine + dna 5-methylcytosine + proton  (nucleus)
   Genes: LOC100760192 or LOC100751727

26. flavin reductase (NADPH) (FADRx2), EC 1.5.1.30, 1.5.1.45
   proton + nicotinamide adenine dinucleotide phosphate - reduced + flavin adenine dinucleotide oxidized -> nicotinamide adenine dinucleotide phosphate + flavin adenine dinucleotide reduced  (cytosol)
   Genes: Blvrb or Blvra

27. NADH:ferricytochrome-b5 oxidoreductase (FCYTOB5OXRr)
   nicotinamide adenine dinucleotide - reduced + 2 ferricytochrome b5 -> proton + nicotinamide adenine dinucleotide + 2 ferrocytochrome b5  (endoplasmic reticulum)
   Genes: LOC100773531 or LOC100752211 or LOC100765093

28. NADPH:ferricytochrome-b5 oxidoreductase (FCYTOB5OXRyr)
   nicotinamide adenine dinucleotide phosphate - reduced + 2 ferricytochrome b5 -> proton + nicotinamide adenine dinucleotide phosphate + 2 ferrocytochrome b5  (endoplasmic reticulum)
   Genes: LOC100760537

29. Ferredoxin:NADP+ Oxidoreductase (HMR_7741)
   proton + nicotinamide adenine dinucleotide phosphate + 2 reduced <-> nicotinamide adenine dinucleotide phosphate - reduced + 2 oxidized  (mitochondrion)
   Genes: Fdxr

30. Propanoate:CoA Synthase, mitochondrial (PCSm)
   2 proton + atp c10h12n5o13p3 + propionate (n-c3:0) -> diphosphate + propinol adenylate  (mitochondrion)
   Genes: Acss3 or Acss2 or Acss1

31. Propinol adenylate:CoA ligase (AMP-forming) (r0221)
   coenzyme a + propinol adenylate <-> 2 proton + propanoyl-coa + amp c10h12n5o7p  (mitochondrion)
   Genes: Acss2 or Aacs

32. inorganic triphosphatase (PPA2), EC 3.6.1.25
   h2o + inorganic triphosphate -> proton + diphosphate + phosphate  (cytosol)

33. inorganic diphosphatase, endoplasmic reticulum (PPAer), EC 3.6.1.1
   h2o + diphosphate -> proton + 2 phosphate  (endoplasmic reticulum)
   Genes: G6pc2 or G6pc3 or G6pc1

34. inorganic diphosphatase, nuclear (PPAn), EC 3.6.1.1
   h2o + diphosphate -> proton + 2 phosphate  (nucleus)
   Genes: Lhpp

35. Peroxidase (multiple substrates) (PRDX), EC 1.11.1.21, 1.11.1.6, 1.11.1.7
   hydrogen peroxide + methanol -> 2 h2o + formaldehyde  (cytosol)
   Genes: Prdx6 or Epx

36. R group phosphotase 3 (R_group_phosphotase_3)
   atp c10h12n5o13p3 + coenzyme a + r total 3 position -> amp c10h12n5o7p + diphosphate + rtotal3coa c  (cytosol)

37. Succinyl Coenzyme A:Glycine C-Succinyl-Transferase (Decarboxylating) (r0196)
   glycine + succinyl-coa <-> coenzyme a + 2-amino-3-oxoadipate  (mitochondrion)
   Genes: Alas1 or Alas2

38. Succinyl Coenzyme A:Glycine C-Succinyl-Transferase (Decarboxylating) (r0517)
   proton + 2-amino-3-oxoadipate <-> co2 + 5-amino-4-oxopentanoate  (mitochondrion)
   Genes: Alas1 or Alas2

39. citrate hydro-lyase Citrate cycle (TCA cycle) / Glyoxylate and dicarboxylate metabolism EC:4.2.1.4 (r0317)
   citrate <-> h2o + cis-aconitate(3-); (1z)-prop-1-ene-1,2,3-tricarboxylat  (mitochondrion)
   Genes: Aco2 or Aco1

40. isocitrate hydro-lyase Citrate cycle (TCA cycle) / Glyoxylate and dicarboxylate metabolism EC:4.2.1.3 (r0426)
   isocitrate <-> h2o + cis-aconitate(3-); (1z)-prop-1-ene-1,2,3-tricarboxylat  (mitochondrion)
   Genes: Aco2 or Aco1

41. Lactose 6-phosphate galactohydrolase (r0380)
   h2o + lactose-6p <-> phosphate + lactose c12h22o11  (extracellular space)
   Genes: Glb1

42. Alcohol dehydrogenase (glycerol) (r0392)
   h2o + nicotinamide adenine dinucleotide + d-glyceraldehyde -> 2 proton + nicotinamide adenine dinucleotide - reduced + d-glycerate  (cytosol)
   Genes: LOC100757658 or Aldh2 or Aldh1b1 or Aldh9a1 or Aldh7a1

43. Phosphofructokinase (s7p) (r0408)
   atp c10h12n5o13p3 + sedoheptulose 7-phosphate -> proton + adp c10h12n5o10p2 + sedoheptulose 1,7-bisphosphate(4-)  (cytosol)
   Genes: Pfkp or Pfkl or Pfkm

44. Sedoheptulose 1,7-bisphosphate:D-glyceraldehyde-3-phosphate-lyase (r0407)
   sedoheptulose 1,7-bisphosphate(4-) <-> dihydroxyacetone phosphate + d-erythrose 4-phosphate  (cytosol)
   Genes: Aldoa or Aldob or Aldoc

45. Phosphofructokinase (s7p:UTP) (r0409)
   Uridine 5'-triphosphate + sedoheptulose 7-phosphate -> proton + udp c9h11n2o12p2 + sedoheptulose 1,7-bisphosphate(4-)  (cytosol)
   Genes: Pfkp or Pfkl or Pfkm

46. Isocitrate:NADP+ oxidoreductase (decarboxylating) Citrate cycle (TCA cycle) EC:1.1.1.42 (r0424)
   isocitrate + nicotinamide adenine dinucleotide phosphate <-> proton + nicotinamide adenine dinucleotide phosphate - reduced + oxalatosuccinate(3-)  (peroxisome)
   Genes: Idh1 or Idh2

47. oxalosuccinate carboxy-lyase (peroxisomal) (r0084), EC 1.1.1.42
   proton + oxalatosuccinate(3-) <-> 2-oxoglutarate + co2  (peroxisome)
   Genes: Idh1 or LOC100761102

48. Aldehyde:NADP+ oxidoreductase Phenylalanine metabolism EC:1.2.1.5 (r0548), EC 1.2.1.19
   h2o + nicotinamide adenine dinucleotide phosphate + phenylacetaldehyde <-> 2 proton + nicotinamide adenine dinucleotide phosphate - reduced + phenylacetic acid  (mitochondrion)
   Genes: Aldh1b1 or Aldh2 or Aldh4a1 or Aldh5a1 or Aldh6a1 or LOC100755596 or LOC100757371 or Aldh1a3

49. Aldehyde dehydrogenase (phenylacetaldehyde, NAD) (r0546), EC 1.2.1.39, 1.2.1.5
   h2o + nicotinamide adenine dinucleotide + phenylacetaldehyde <-> 2 proton + nicotinamide adenine dinucleotide - reduced + phenylacetic acid  (mitochondrion)
   Genes: Aldh1a3 or LOC100755596 or LOC100761706 or LOC100768654 or LOC100757658 or LOC100757371 or LOC100768367 or Aldh7a1 or Aldh9a1 or Aldh3b2 or Aldh1a2 or LOC100756470 or Aldh8a1

50. Formamidopyrimidine nucleoside triphosphate 7,8-8,9-dihydrolase (r0775), EC 3.5.4.16
   h2o + formamidopyrimidine nucleoside triphosphate <-> 5 proton + formate + 2,5-diaminopyrimidine nucleoside triphosphate  (cytosol)
   Genes: Gch1

51. RE0383 (RE0383C)
   nicotinamide adenine dinucleotide phosphate + l-gulonate <-> proton + nicotinamide adenine dinucleotide phosphate - reduced + d-glucuronate  (cytosol)
   Genes: Akr1a1 or Akr1b1

52. NAD(P)H quinone dehydrogenase 1 (TRDR2)
   proton + nicotinamide adenine dinucleotide phosphate - reduced + ubiquinone-10 -> nicotinamide adenine dinucleotide phosphate + ubiquinol-10  (cytosol)
   Genes: Txnrd1 or Nqo1

53. NAD(P)H quinone dehydrogenase 2 (TRDR3)
   proton + nicotinamide adenine dinucleotide - reduced + ubiquinone-10 -> nicotinamide adenine dinucleotide + ubiquinol-10  (cytosol)
   Genes: Txnrd1 or Nqo1

54. 2-Oxoadipate:lipoamde 2-oxidoreductase(decarboxylating and acceptor-succinylating) (r0451), EC 1.2.4.2
   proton + lipoamide c8h15nos2 + 2 oxoadipate c6h6o5 -> co2 + s-glutaryldihydrolipoamide  (mitochondrion)
   Genes: Ogdh or Ogdhl or Dhtkd1

55. Glutaryl-CoA:dihydrolipoamide S-succinyltransferase Lysine degradation EC:2.3.1.61 (r0557)
   coenzyme a + s-glutaryldihydrolipoamide -> dihydrolipoamide c8h17nos2 + glutaryl coenzyme a  (mitochondrion)
   Genes: Dlst

56. (S)-Methylmalonate semialdehyde:NAD+ oxidoreductase (r0642), EC 1.2.1.3
   h2o + nicotinamide adenine dinucleotide + 2-methyl-3-oxopropanoate <-> 2 proton + nicotinamide adenine dinucleotide - reduced + methylmalonate  (cytosol)
   Genes: LOC100757658 or Aldh2 or Aldh1b1 or Aldh9a1 or Aldh7a1

57. (S)-Methylmalonate semialdehyde:oxygen oxidoreductase (r0644), EC 1.2.3.1
   h2o + o2 + 2-methyl-3-oxopropanoate -> proton + hydrogen peroxide + methylmalonate  (cytosol)
   Genes: LOC100765484 or LOC113830655

58. Spontaneous reaction (r0795)
   h2o + hydroxidodioxidosulfidosulfate(1-) -> 2 proton + sulfate + hydrosulfide  (cytosol)

59. [Pyruvate Dehydrogenase (Lipoamide)]-Phosphate Phosphohydrolase (HMR_9516)
   h2o + [pyruvate dehydrogenase (acetyl-transferring)] phosphate -> phosphate + [pyruvate dehydrogenase (acetyl-transferring)]  (cytosol)
   Genes: Pdp1 or Pdp2

60. ATP:[Pyruvate Dehydrogenase (Lipoamide)] Phosphotransferase (HMR_9517)
   atp c10h12n5o13p3 + [pyruvate dehydrogenase (acetyl-transferring)] -> proton + adp c10h12n5o10p2 + [pyruvate dehydrogenase (acetyl-transferring)] phosphate  (cytosol)
   Genes: Pdk4 or Pdk2 or Pdk3 or Pdk1

61. Non-Specific Serine/Threonine Protein Kinase (HMR_9577)
   atp c10h12n5o13p3 + protein -> adp c10h12n5o10p2 + phosphoprotein  (cytosol)
   Genes: Camkk1 or Prkar2b or Map3k14 or Map3k9 or Cdkl3 or Mark4 or Cdkl5 or Camk1g or Dyrk4 or Map4k3 or Clk1 or Prkch or Vrk2 or Map2k3 or Dapk2 or Trio or Mapk9 or Eif2ak2 or Cdk14 or Camk2b or Riok2 or Cdk17 or Wnk1 or Hipk2 or Pkn2 or Map2k4 or Slk or Prkcq or Cdk13 or LOC100756860 or Rock1 or Mast4 or Mapk6 or Tesk2 or Csnk2a2 or Map4k4 or LOC100773612 or Myo3b or Prkaca or Rps6ka6 or Speg or Mark2 or Stk10 or Map3k13 or Nuak1 or Mark3 or Map2k7 or Pak3 or Araf or Mok or Stk17b or Ulk2 or Map3k4 or Mast2 or Eif2ak1 or Nlk or Aurka or Mapkapk5 or Irak3 or Map3k20 or Trpm7 or Map3k1 or LOC100757928 or Srpk1 or Cdc7 or Mast3 or Mknk2 or Mapk1 or Cdkl1 or Vrk1 or Rps6ka5 or Sgk2 or Stk4 or Csnk2a1 or Pak5 or Riok3 or Pim2 or Cdk16 or Stk24 or Mapk3 or Sgk3 or Ripk2 or Ikbkb or Stk3 or Map4k1 or Dmpk or Vrk3 or Aurkc or Dyrk1b or Akt2 or Prkd2 or Mast1 or Cdk6 or Prkag2 or Limk1 or Tgfbr1 or Tesk1 or Mapk8 or Bmpr1a or Map3k8 or Prkar1a or LOC100771767 or LOC100754361 or Hipk3 or Camkk2 or Mak or Mapk14 or Stk38 or Cilk1 or Prpf4b or Ttk or Cert1 or Clk4 or Csnk1a1 or Prkar2a or Mapkapk3 or Acvr2b or Nek4 or Acvr1 or Stk16 or Pask or Stk25 or Prkd3 or Aak1 or Mark1 or Akt3 or Cdk18 or Nek2 or Rps6ka1 or Stk11 or Sgk1 or Trpm6 or Nek6 or Nek9 or Mastl or Acvr2a or Cit or Pkn1 or Cdk2 or Acvr1c or Riok1 or Gtf2f1 or Stk35 or Wnk4 or Prkcg or Map2k2 or Dyrk2 or Pkmyt1 or Eif2ak4 or Ripk3 or Prkcsh or Stk33 or Pak4 or Map3k10 or Pnck or Lats1 or Prkab2 or Raf1 or Prkaa1 or Cdk8 or Dstyk or Dclk1 or Csnk1g2 or Cdk7 or Irak2 or Camk1 or Rock2 or Ern2 or Stk26 or Taok3 or Srpk2 or Map3k7 or Amhr2 or Acvr1b or Nek3 or Rps6kc1 or Cdk9 or Prpf4 or Ripk1 or Nek1 or Map2k5 or LOC100758984 or Cdk15 or LOC100774629 or Cdkl2 or Acvrl1 or Map3k12 or Tssk4 or Pdpk1 or Mink1 or Csnk1d or Mapk4 or Hunk or Akt1 or Plk4 or Map3k6 or Prkacb or Ikbke or Dyrk3 or Map3k21 or Cdc42bpa or Plk2 or Mylk4 or Tlk2 or Cask or Taf1 or Camk2g or Pak1 or LOC100754226 or Chek1 or Taok2 or Lats2 or Csnk1g3 or Nek7 or Uhmk1 or Camk4 or Stk32b or Prkca or Lrrk1 or Tnik or Cdk19 or Cdk20 or Mapk13 or LOC100754771 or Smg1 or Dyrk1a or Braf or Pink1 or Pskh1 or LOC100757073 or LOC100757365 or Pkn3 or Taok1 or Sik3 or Nek8 or Rps6ka4 or Prkaa2 or Tssk3 or Mapkapk2 or Hipk1 or Stk36 or Tgfbr2 or Nuak2 or Prkci or Snrk or Prkcd or Cdk5 or Fastk or Wnk2 or Melk or Stk32c or Ilk or Wee1 or Mapk7 or Prkcb or Plk1 or Cdk12 or Dapk3 or Ulk4 or Map4k2 or Pbk or Mlkl or Stk32a or Bub1 or Map3k2 or Sik2 or Cdk1 or Dclk2 or Prkce or Cdc42bpg or Eif2ak3 or Mos or Map3k11 or Plk3 or Brsk2 or Atr or Rps6kb2 or Clk2 or Ulk1 or Rps6ka3 or Ern1 or Gak or Aurkb or Clk3 or Pak2 or Map3k15 or Mapk15 or Aatk or Limk2 or Camk1d or Ripk4 or LOC100770091 or Chek2 or Prkx or Irak1 or Prkd1 or Srpk3 or Cdk10 or Mapk11 or Bcr or Mapk12 or Prkar1b or Sbk1 or Stk31 or Pik3r4 or Wnk3 or Dapk1 or Nek5 or Map3k5 or Irak4 or Pim3 or Tlk1 or Stk39 or Cdc42bpb or Map3k3 or Bmpr2 or Stk19 or Csnk2b or Cdkl4 or Tssk2 or Stk38l or Tssk1b or Chuk or LOC100766643 or Wee2 or LOC100773089 or Cdk3

62. Phosphoprotein Phosphohydrolase (HMR_9578)
   h2o + phosphoprotein -> phosphate + protein  (cytosol)
   Genes: LOC100761879 or Phlpp2 or Ctdp1 or Ppp2r3a or Ppp2r2c or LOC100760949 or Dusp12 or Phlpp1 or Ssh1 or Ppef1 or Ppm1f or Cdkn3 or Ppm1a or Ppp2cb or Ppp3cb or Ptpmt1 or Dusp16 or Epm2a or Dusp22 or Ppm1g or Ppp6c or Ppp1r3c or Dusp1 or Dusp4 or Ppp3cc or Rpap2 or Styxl1 or Dusp9 or Ppp1r1b or Ilkap or Dusp26 or Ppp1r1a or Ppp2r1b or Ppm1b or Dusp5 or LOC100752571 or Dusp6 or Ssh2 or Dusp10 or Dusp11 or Ctdsp1 or Ctdspl or Dusp15 or Ppp4c or Ppp1r3a or Ppp2r2b or Dusp2 or Dusp23 or Dusp14 or Dusp19 or Ppm1k or Dusp7 or Ppm1m or Ublcp1 or Dusp18 or Ppm1d or Ppp1ca or Ssh3 or Ppm1e or Ctdsp2 or Ppp1r2 or Dusp8 or Dusp28 or Dusp29 or LOC100755361 or Styxl2 or Ppp1cb or Ppp3r1 or Ppp2r2a or Pgam5

63. NADH:Ferricytochrome-B5 Oxidoreductase (r0023)
   nicotinamide adenine dinucleotide - reduced + 2 ferricytochrome b5 -> proton + nicotinamide adenine dinucleotide + 2 ferrocytochrome b5  (cytosol)
   Genes: LOC100773531 or LOC100752211 or LOC100765093

64. Steroyl Coenzyme A, Hydrogen-Donor:Oxygen Oxidoreductase Polyunsaturated Fatty Acid Biosynthesis (r0511)
   2 proton + o2 + stearoyl-coa (n-c18:0coa) + 2 ferrocytochrome b5 -> 2 h2o + octadecenoyl-coa (n-c18:1coa) + 2 ferricytochrome b5  (cytosol)
   Genes: LOC100750890 or Scd5

65. EC:2.3.1.26 (r1164)
   chsterol c + palmitoyl-coa (n-c16:0coa) -> coenzyme a + cholesterol-ester-palm  (endoplasmic reticulum)
   Genes: Soat1 or Soat2

66. EC:3.1.1.13 (r1172)
   h2o + cholesterol-ester-palm -> proton + chsterol c + hexadecanoate (n-c16:0)  (endoplasmic reticulum)
   Genes: Lipa or Cel

67. EC:2.3.1.26 (r1165)
   chsterol c + trans-hexadec-2-enoyl-coa -> coenzyme a + cholesterol-ester-palmn  (endoplasmic reticulum)
   Genes: Soat1 or Soat2

68. EC:3.1.1.13 (r1174)
   h2o + cholesterol-ester-palmn -> proton + chsterol c + hexadecenoate (n-c16:1)  (endoplasmic reticulum)
   Genes: Lipa or Cel or Soat1 or Soat2

69. Sterol O-Acyltransferase (r1166)
   chsterol c + stearoyl-coa (n-c18:0coa) -> coenzyme a + cholest-5-en-3beta-yl octadecanoate  (endoplasmic reticulum)
   Genes: Soat1 or Soat2

70. Sterol Esterase (r1175)
   h2o + cholest-5-en-3beta-yl octadecanoate -> proton + chsterol c + octadecanoate (n-c18:0)  (endoplasmic reticulum)
   Genes: Lipa or Cel

71. EC:2.3.1.26 (r1167)
   chsterol c + octadecenoyl-coa (n-c18:1coa) -> coenzyme a + cholesterol-ester-ol  (endoplasmic reticulum)
   Genes: Soat1 or Soat2

72. EC:3.1.1.13 (r1177)
   h2o + cholesterol-ester-ol -> proton + chsterol c + octadecenoate (n-c18:1)  (endoplasmic reticulum)
   Genes: Soat1 or Soat2 or Lipa or Cel

73. EC:2.3.1.26 (r1168)
   chsterol c + linoleic coenzyme a -> coenzyme a + Cholesteryl linoleate  (endoplasmic reticulum)
   Genes: Soat1 or Soat2

74. EC:3.1.1.13 (r1179)
   h2o + Cholesteryl linoleate -> proton + chsterol c + Linoleic Acid  (endoplasmic reticulum)
   Genes: Soat1 or Soat2 or Lipa or Cel

75. EC:2.3.1.26 (r1169)
   chsterol c + gamma-linolenoyl-coa -> coenzyme a + cholesterol-ester-ala  (endoplasmic reticulum)
   Genes: Soat1 or Soat2

76. EC:3.1.1.13 (r1181)
   h2o + cholesterol-ester-ala -> proton + chsterol c + alpha-linolenic acid, c18:3, n-3  (endoplasmic reticulum)
   Genes: Soat1 or Soat2 or Lipa or Cel

77. EC:2.3.1.26 (r1170)
   chsterol c + gamma-linolenoyl-coa -> coenzyme a + cholesterol-ester-gla  (endoplasmic reticulum)
   Genes: Soat1 or Soat2

78. EC:3.1.1.13 (r1182)
   h2o + cholesterol-ester-gla -> proton + chsterol c + gamma-linolenic acid  (endoplasmic reticulum)
   Genes: Soat1 or Soat2 or Lipa or Cel

79. EC:2.3.1.26 (r1171)
   chsterol c + c20:4-coa -> coenzyme a + cholesteryl arachidonate, cholesterol-ester (20:4, delta 5,8,11,14)  (endoplasmic reticulum)
   Genes: Soat1 or Soat2

80. EC:3.1.1.13 (r1183)
   h2o + cholesteryl arachidonate, cholesterol-ester (20:4, delta 5,8,11,14) -> proton + chsterol c + arachidonic acid  (endoplasmic reticulum)
   Genes: Soat1 or Soat2 or Lipa or Cel

81. 2-Deoxyuridine 5-Diphosphate:Oxidized-Thioredoxin 2-Oxidoreductase (r1431)
   h2o + dadp c10h12n5o9p2 + oxidized thioredoxin -> adp c10h12n5o10p2 + reduced thioredoxin  (mitochondrion)
   Genes: Rrm2b and Rrm1 and Rrm2

82. NADPH:Oxidized-Thioredoxin Oxidoreductase (r1433)
   nicotinamide adenine dinucleotide phosphate + reduced thioredoxin -> proton + nicotinamide adenine dinucleotide phosphate - reduced + oxidized thioredoxin  (mitochondrion)
   Genes: Txnrd2 or Txnrd1